Fatty acid oxidation in Escherichia coli KTE172
Subsystem of AGORA2 Escherichia coli KTE172, a genome-scale metabolic model of Escherichia coli KTE172, version 2.01. It holds 10 reactions and 8 genes.

reaction | equation | compartment | EC | gene rule | PMID
ACACT2r: acetyl-CoA C-acyltransferase (butanoyl-CoA) (r) | Acetyl-CoA + Butanoyl-CoA <-> 3-Oxohexanoyl-CoA + CoA | cytosol | 2.3.1.16 | (G434_RS09050 or G434_RS17295 or G434_RS16720) or (G434_RS14355 or G434_RS17295 or G434_RS16720 or G434_RS09050) | -
ACACT3r: acetyl-CoA C-acyltransferase (hexanoyl-CoA) (r) | Acetyl-CoA + Hexanoyl-CoA (n-C6:0CoA) <-> 3-Oxooctanoyl-CoA + CoA | cytosol | 2.3.1.16 | G434_RS09050 or G434_RS16720 or G434_RS17295 | -
ACACT4r: acetyl-CoA C-acyltransferase (octanoyl-CoA) (r) | Acetyl-CoA + Octanoyl-CoA (n-C8:0CoA) <-> 3-Oxodecanoyl-CoA + CoA | cytosol | 2.3.1.16 | G434_RS09050 or G434_RS16720 or G434_RS17295 | -
ACACT5r: acetyl-CoA C-acyltransferase (decanoyl-CoA) (r) | Acetyl-CoA + Decanoyl-CoA (n-C10:0CoA) <-> 3-Oxododecanoyl-CoA + CoA | cytosol | 2.3.1.16 | G434_RS09050 or G434_RS17295 or G434_RS16720 | -
ACACT6r: acetyl-CoA C-acyltransferase (dodecanoyl-CoA) (r) | Acetyl-CoA + Dodecanoyl-CoA (n-C12:0CoA) <-> 3-Oxotetradecanoyl-CoA + CoA | cytosol | 2.3.1.16 | G434_RS09050 or G434_RS16720 or G434_RS17295 | -
ACACT7r: acetyl-CoA C-acyltransferase (tetradecanoyl-CoA) (r) | Acetyl-CoA + Tetradecanoyl-CoA (n-C14:0CoA) <-> 3-oxopalmitoyl-CoA(4-) + CoA | cytosol | 2.3.1.16 | G434_RS16720 or G434_RS17295 or G434_RS09050 | -
ACOATA: Acetyl Coenzyme A Acp Transacylase | acyl carrier protein + Acetyl-CoA <-> Acetyl-ACP + CoA | cytosol | 2.3.1.38 | G434_RS00465 and G434_RS00485 | -
BBTCOAOX: Butyrobetainyl-CoA conversion to crotonobetainyl-CoA | gamma-butyrobetainyl-CoA + NAD+ <-> crotonobetainyl-CoA + H+ + NADH | cytosol | - | - | -
CRNCBCT: crotonobetainyl-CoA: carnitine CoA transferase | L-Carnitine + crotonobetainyl-CoA <-> L-Carnitinyl-CoA + crotonobetaine | cytosol | 2.8.3.21 | G434_RS05905 | -
MCOATA: Malonyl Coenzyme A-Acp Transacylase | acyl carrier protein + Malonyl-CoA <-> CoA + Malonyl-[acyl-carrier protein] | cytosol | 2.3.1.85 | G434_RS00480 | -